Path2Models BMID000000142387: Glycerolipid metabolism
Organism: Spirochaeta africana (strain ATCC 700263 / DSM 8902 / Z-7692)
5 reactions and 5 genes.
The model assigns no subsystems; reactions are grouped by the KEGG pathway of their KEGG reaction, so a group may be only a fragment of its pathway. Arrows are two-way because the pipeline did not curate directions.

- a 1,2-diacylglycerol-3-phosphate + CoA <-> 1-acyl-sn-glycerol 3-phosphate + acyl-CoA in the intracellular. acyl-CoA:1-acyl-sn-glycerol-3-phosphate 2-O-acyltransferase (EC 2.3.1.51), encoded by Spiaf_1047 or Spiaf_2505.
- CoA + 1-acyl-sn-glycerol 3-phosphate <-> acyl-CoA + sn-glycerol 3-phosphate(2-) in the intracellular. acyl-CoA:sn-glycerol-3-phosphate 1-O-acyltransferase (EC 2.3.1.15), encoded by Spiaf_0673.
- H(+) + sn-glycerol 3-phosphate(2-) + ADP <-> ATP + alditol in the intracellular. ATP:glycerol 3-phosphotransferase (EC 2.7.1.30), encoded by Spiaf_0325.
- H2O + sn-glycerol 3-phosphate(2-) <-> alditol + phosphate in the intracellular. sn-glycerol-3-phosphate phosphohydrolase (EC 3.1.3.21), encoded by Spiaf_0325.
- 3-[alpha-D-galactosyl-(1->6)-beta-D-galactosyl]-1,2-diacyl-sn-glycerol + H2O <-> D-galactopyranose + 1,2-diacyl-3-beta-D-galactosyl-sn-glycerol in the intracellular. Digalactosyl-diacylglycerol galactohydrolase (EC 3.2.1.22), encoded by Spiaf_0279.

Genes: Spiaf_1047, Spiaf_2505, Spiaf_0673, Spiaf_0325, Spiaf_0279